GCF_009876375.1 (pascalaldo/bigg_models_data): Membrane Lipid Metabolism
Organism: an organism or community that the file does not name
5 reactions and 11 genes.
The model file names no subsystems; reactions are grouped by the subsystem or pathway that their identifiers have in BiGG, VMH, KEGG or MetaCyc, so a group may be only a fragment of its pathway.

1. Acetyl-CoA C-acetyltransferase, EC 2.3.1.9
   2 Acetyl-CoA <-> Acetoacetyl-CoA + CoA  (cytosol)
   Genes: CLOINNGCF_009876375_21800 or CLOINNGCF_009876375_21805
   Rhea 21036, 21037; KEGG R00238; MetaNetX MNXR95194

2. Acetyl-CoA carboxylase, EC 6.4.1.2
   Acetyl-CoA + ATP + Bicarbonate -> ADP + H+ + Malonyl CoA + Phosphate  (cytosol)
   Genes: CLOINNGCF_009876375_08370 or CLOINNGCF_009876375_08375 or (CLOINNGCF_009876375_08375 and CLOINNGCF_009876375_08380) or (CLOINNGCF_009876375_08375 and CLOINNGCF_009876375_08385) or (CLOINNGCF_009876375_08380 and CLOINNGCF_009876375_08385) or (CLOINNGCF_009876375_08375 and CLOINNGCF_009876375_08380 and CLOINNGCF_009876375_10830) or (CLOINNGCF_009876375_08370 and CLOINNGCF_009876375_08375 and CLOINNGCF_009876375_08380 and CLOINNGCF_009876375_08385) or (CLOINNGCF_009876375_08375 and CLOINNGCF_009876375_08380 and CLOINNGCF_009876375_08385 and CLOINNGCF_009876375_10830)
   Rhea 11308, 11309; KEGG R00742; MetaNetX MNXR95219

3. 3-hydroxyacyl-CoA dehydrogenase (acetoacetyl-CoA), EC 1.1.1.35
   (S)-3-Hydroxybutanoyl-CoA + NAD+ -> Acetoacetyl-CoA + H+ + NADH  (cytosol)
   Genes: CLOINNGCF_009876375_21780
   Rhea 30799, 30800; KEGG R01975; MetaNetX MNXR100541

4. Acyl-CoA dehydrogenase (butanoyl-CoA), EC 1.3.3.6, 1.3.8.1, 1.3.8.7, 1.3.99.-, 1.3.99.3
   Butanoyl-CoA + FAD -> Crotonoyl-CoA + FADH2  (cytosol)
   Rhea 24004, 24005; KEGG R01175; MetaNetX MNXR95302

5. Acyl-CoA dehydrogenase (butanoyl-CoA)
   Crotonoyl-CoA + FADH2 -> Butanoyl-CoA + FAD  (cytosol)
   Genes: CLOINNGCF_009876375_21785 or CLOINNGCF_009876375_21790 or CLOINNGCF_009876375_21795